Pathway: Biosynthesis of cofactors - Salmonella enterica subsp. enterica serovar Typhimurium var. 5- CFSAN001921 (part 1 of 2)
KEGG pathway setc01240
Organism: Salmonella enterica subsp. enterica serovar Typhimurium var. 5- CFSAN001921 (Prokaryotes > Bacteria > Enterobacteria > Salmonella)
The steps and any description are KEGG's general ones. This genome's genes are matched to them by orthology.
Class: Pathway map

Heme biosynthesis, plants and bacteria, glutamate => heme (module M00121, complete in this genome):
Step 1: L-Glutamate => L-Glutamyl-tRNA(Glu). tRNA(Glu) + L-Glutamate + ATP <=> L-Glutamyl-tRNA(Glu) + Diphosphate + AMP (R05578, EC 6.1.1.17). Catalysed by glutamyl-tRNA synthetase: gltX (CFSAN001921_04700).
Step 2: L-Glutamyl-tRNA(Glu) => (S)-4-Amino-5-oxopentanoate. L-Glutamyl-tRNA(Glu) + NADPH + H+ <=> (S)-4-Amino-5-oxopentanoate + tRNA(Glu) + NADP+ (R04109, EC 1.2.1.70). Catalysed by glutamyl-tRNA reductase: hemA (CFSAN001921_08200).
Step 3: (S)-4-Amino-5-oxopentanoate => 5-Aminolevulinate. 5-Aminolevulinate <=> (S)-4-Amino-5-oxopentanoate (R02272, EC 5.4.3.8). Catalysed by glutamate-1-semialdehyde 2,1-aminomutase: CFSAN001921_16395.
Step 4: 5-Aminolevulinate => Porphobilinogen. 2 5-Aminolevulinate <=> Porphobilinogen + 2 H2O (R00036, EC 4.2.1.24). Catalysed by porphobilinogen synthase: CFSAN001921_15185.
Step 5: Porphobilinogen => Hydroxymethylbilane. 4 Porphobilinogen + H2O <=> Hydroxymethylbilane + 4 Ammonia (R00084, EC 2.5.1.61). Catalysed by hydroxymethylbilane synthase: hemC (CFSAN001921_20740).
Step 6: Hydroxymethylbilane => Uroporphyrinogen III. Hydroxymethylbilane <=> Uroporphyrinogen III + H2O (R03165, EC 4.2.1.75). Catalysed by uroporphyrinogen-III synthase: hemD (CFSAN001921_20745).
Step 7: Uroporphyrinogen III => Coproporphyrinogen III. Uroporphyrinogen III <=> Coproporphyrinogen III + 4 CO2 (R03197, EC 4.1.1.37). Catalysed by uroporphyrinogen decarboxylase: hemE (CFSAN001921_19595).
Step 8: Coproporphyrinogen III => Protoporphyrinogen IX. Coproporphyrinogen III + Oxygen <=> Protoporphyrinogen IX + 2 CO2 + 2 H2O (R03220, EC 1.3.3.3). Catalysed by coproporphyrinogen III oxidase: CFSAN001921_04510. Alternatively: Coproporphyrinogen III + 2 S-Adenosyl-L-methionine <=> Protoporphyrinogen IX + 2 CO2 + 2 L-Methionine + 2 5'-Deoxyadenosine (R06895, EC 1.3.98.3). Catalysed by oxygen-independent coproporphyrinogen III oxidase: CFSAN001921_20380, CFSAN001921_20415.
Step 9: Protoporphyrinogen IX => Protoporphyrin. Protoporphyrinogen IX + 3 Quinone <=> Protoporphyrin + 3 Hydroquinone (R09489, EC 1.3.5.3). Catalysed by menaquinone-dependent protoporphyrinogen oxidase: hemG (CFSAN001921_20495).
Step 10: Protoporphyrin => Heme. Protoporphyrin + Fe2+ <=> Heme + 2 H+ (R00310, EC 4.98.1.1). Catalysed by protoporphyrin/coproporphyrin ferrochelatase: CFSAN001921_14590.

Cobalamin biosynthesis, cobyrinate a,c-diamide => cobalamin (module M00122, complete in this genome):
Step 1: Cob(II)yrinate a,c diamide => Adenosyl cobyrinate a,c diamide. 2 ATP + 2 Cob(II)yrinate a,c diamide + [Reduced NADPH---hemoprotein reductase] <=> 2 Triphosphate + 2 Adenosyl cobyrinate a,c diamide + [Oxidized NADPH---hemoprotein reductase] (R12184, EC 2.5.1.17). Catalysed by cob(I)alamin adenosyltransferase: CFSAN001921_08490.
Step 2: Adenosyl cobyrinate a,c diamide => Adenosyl cobyrinate hexaamide. Adenosyl cobyrinate a,c diamide + 4 L-Glutamine + 4 ATP + 4 H2O <=> Adenosyl cobyrinate hexaamide + 4 L-Glutamate + 4 Orthophosphate + 4 ADP (R05225, EC 6.3.5.10). Catalysed by adenosylcobyric acid synthase: CFSAN001921_06690.
Step 3: Adenosyl cobyrinate hexaamide => Adenosyl cobinamide. ATP + Adenosyl cobyrinate hexaamide + (R)-1-Aminopropan-2-ol <=> ADP + Orthophosphate + Adenosyl cobinamide (R07302, EC 6.3.1.10). Catalysed by adenosylcobinamide-phosphate synthase: CFSAN001921_06615.
Step 4: Adenosyl cobinamide => Adenosyl cobinamide phosphate. Adenosyl cobinamide + ATP <=> Adenosyl cobinamide phosphate + ADP (R05221, EC 2.7.1.156). Catalysed by adenosylcobinamide kinase / adenosylcobinamide-phosphate guanylyltransferase: cobU (CFSAN001921_06695). Alternatively: Adenosyl cobinamide + GTP <=> Adenosyl cobinamide phosphate + GDP (R06558, EC 2.7.1.156). Catalysed by adenosylcobinamide kinase / adenosylcobinamide-phosphate guanylyltransferase: cobU.
  Alternative to steps 3-4: Adenosyl cobyrinate hexaamide => Adenosyl cobinamide phosphate. Adenosyl cobyrinate hexaamide + D-1-Aminopropan-2-ol O-phosphate + ATP <=> Adenosyl cobinamide phosphate + ADP + Orthophosphate (R06529, EC 6.3.1.10). Catalysed by adenosylcobinamide-phosphate synthase: CFSAN001921_06615.
Step 5: Adenosyl cobinamide phosphate => Adenosine-GDP-cobinamide. Adenosyl cobinamide phosphate + GTP <=> Adenosine-GDP-cobinamide + Diphosphate (R05222, EC 2.7.7.62). Catalysed by adenosylcobinamide kinase / adenosylcobinamide-phosphate guanylyltransferase: cobU.
Step 6: New starting compound: Dimethylbenzimidazole => N1-(5-Phospho-alpha-D-ribosyl)-5,6-dimethylbenzimidazole. Nicotinate D-ribonucleotide + Dimethylbenzimidazole <=> Nicotinate + N1-(5-Phospho-alpha-D-ribosyl)-5,6-dimethylbenzimidazole + H+ (R04148, EC 2.4.2.21). Catalysed by nicotinate-nucleotide--dimethylbenzimidazole phosphoribosyltransferase: cobT (CFSAN001921_06705).
Step 7: N1-(5-Phospho-alpha-D-ribosyl)-5,6-dimethylbenzimidazole => alpha-Ribazole. N1-(5-Phospho-alpha-D-ribosyl)-5,6-dimethylbenzimidazole + H2O <=> alpha-Ribazole + Orthophosphate (R04594, EC 3.1.3.73). Catalysed by alpha-ribazole phosphatase: CFSAN001921_13815.
Step 8: Adenosine-GDP-cobinamide + alpha-Ribazole => Cobamide coenzyme. Cobamide coenzyme + GMP <=> Adenosine-GDP-cobinamide + alpha-Ribazole (R05223, EC 2.7.8.26). Catalysed by adenosylcobinamide-GDP ribazoletransferase: cobS (CFSAN001921_06700).

Pimeloyl-ACP biosynthesis, BioC-BioH pathway, malonyl-ACP => pimeloyl-ACP (module M00572, complete in this genome):
Step 1: Malonyl-[acyl-carrier protein] => Malonyl-[acp] methyl ester. S-Adenosyl-L-methionine + Malonyl-[acyl-carrier protein] <=> S-Adenosyl-L-homocysteine + Malonyl-[acp] methyl ester (R09543, EC 2.1.1.197). Catalysed by malonyl-CoA O-methyltransferase: CFSAN001921_13045.
Step 2: Malonyl-[acp] methyl ester => 3-Ketoglutaryl-[acp] methyl ester. Malonyl-[acp] methyl ester + Malonyl-[acyl-carrier protein] <=> 3-Ketoglutaryl-[acp] methyl ester + CO2 + Acyl-carrier protein (R10115, EC 2.3.1.179, 2.3.1.41). Catalysed by 3-oxoacyl-[acyl-carrier-protein] synthase I: CFSAN001921_04895; 3-oxoacyl-[acyl-carrier-protein] synthase II: CFSAN001921_11190.
Step 3: 3-Ketoglutaryl-[acp] methyl ester => 3-Hydroxyglutaryl-[acp] methyl ester. 3-Ketoglutaryl-[acp] methyl ester + NADPH + H+ <=> 3-Hydroxyglutaryl-[acp] methyl ester + NADP+ (R10116, EC 1.1.1.100). Catalysed by 3-oxoacyl-[acyl-carrier protein] reductase: fabG (CFSAN001921_11200).
Step 4: 3-Hydroxyglutaryl-[acp] methyl ester => Enoylglutaryl-[acp] methyl ester. 3-Hydroxyglutaryl-[acp] methyl ester <=> Enoylglutaryl-[acp] methyl ester + H2O (R10117, EC 4.2.1.59). Catalysed by 3-hydroxyacyl-[acyl-carrier-protein] dehydratase: CFSAN001921_16270.
Step 5: Enoylglutaryl-[acp] methyl ester => Glutaryl-[acp] methyl ester. Enoylglutaryl-[acp] methyl ester + NADPH + H+ <=> Glutaryl-[acp] methyl ester + NADP+ (R10118, EC 1.3.1.10). Catalysed by enoyl-[acyl-carrier protein] reductase I: CFSAN001921_08595.
Step 6: Glutaryl-[acp] methyl ester => 3-Ketopimeloyl-[acp] methyl ester. Glutaryl-[acp] methyl ester + Malonyl-[acyl-carrier protein] <=> 3-Ketopimeloyl-[acp] methyl ester + CO2 + Acyl-carrier protein (R10119, EC 2.3.1.179, 2.3.1.41). Catalysed by 3-oxoacyl-[acyl-carrier-protein] synthase I: CFSAN001921_04895; 3-oxoacyl-[acyl-carrier-protein] synthase II: CFSAN001921_11190.
Step 7: 3-Ketopimeloyl-[acp] methyl ester => 3-Hydroxypimeloyl-[acp] methyl ester. 3-Ketopimeloyl-[acp] methyl ester + NADPH + H+ <=> 3-Hydroxypimeloyl-[acp] methyl ester + NADP+ (R10120, EC 1.1.1.100). Catalysed by 3-oxoacyl-[acyl-carrier protein] reductase: fabG.
Step 8: 3-Hydroxypimeloyl-[acp] methyl ester => Enoylpimeloyl-[acp] methyl ester. 3-Hydroxypimeloyl-[acp] methyl ester <=> Enoylpimeloyl-[acp] methyl ester + H2O (R10121, EC 4.2.1.59). Catalysed by 3-hydroxyacyl-[acyl-carrier-protein] dehydratase: CFSAN001921_16270.
Step 9: Enoylpimeloyl-[acp] methyl ester => Pimeloyl-[acyl-carrier protein] methyl ester. Enoylpimeloyl-[acp] methyl ester + NADPH + H+ <=> Pimeloyl-[acyl-carrier protein] methyl ester + NADP+ (R10122, EC 1.3.1.10). Catalysed by enoyl-[acyl-carrier protein] reductase I: CFSAN001921_08595.
Step 10: Pimeloyl-[acyl-carrier protein] methyl ester => Pimeloyl-[acyl-carrier protein]. Pimeloyl-[acyl-carrier protein] methyl ester + H2O <=> Pimeloyl-[acyl-carrier protein] + Methanol (R09725, EC 3.1.1.85). Catalysed by pimeloyl-[acyl-carrier protein] methyl ester esterase: CFSAN001921_22900.

Riboflavin biosynthesis, plants and bacteria, GTP => riboflavin/FMN/FAD (module M00125, complete in this genome):
Step 1: GTP => 2,5-Diamino-6-(5-phospho-D-ribosylamino)pyrimidin-4(3H)-one. GTP + 4 H2O <=> Formate + 2,5-Diamino-6-(5-phospho-D-ribosylamino)pyrimidin-4(3H)-one + 2 Orthophosphate (R00425, EC 3.5.4.25). Catalysed by GTP cyclohydrolase II: ribA (CFSAN001921_08535).
Step 2: 2,5-Diamino-6-(5-phospho-D-ribosylamino)pyrimidin-4(3H)-one => 5-Amino-6-(5'-phosphoribosylamino)uracil. 2,5-Diamino-6-(5-phospho-D-ribosylamino)pyrimidin-4(3H)-one + H2O <=> 5-Amino-6-(5'-phosphoribosylamino)uracil + Ammonia (R03459, EC 3.5.4.26). Catalysed by diaminohydroxyphosphoribosylaminopyrimidine deaminase / 5-amino-6-(5-phosphoribosylamino)uracil reductase: ribD (CFSAN001921_14955).
Step 3: 5-Amino-6-(5'-phosphoribosylamino)uracil => 5-Amino-6-(5'-phospho-D-ribitylamino)uracil. 5-Amino-6-(5'-phospho-D-ribitylamino)uracil + NADP+ <=> 5-Amino-6-(5'-phosphoribosylamino)uracil + NADPH + H+ (R03458, EC 1.1.1.193). Catalysed by diaminohydroxyphosphoribosylaminopyrimidine deaminase / 5-amino-6-(5-phosphoribosylamino)uracil reductase: ribD.
Step 4: 5-Amino-6-(5'-phospho-D-ribitylamino)uracil => 5-Amino-6-(1-D-ribitylamino)uracil. 5-Amino-6-(5'-phospho-D-ribitylamino)uracil + H2O <=> 5-Amino-6-(1-D-ribitylamino)uracil + Orthophosphate (R07280, EC 3.1.3.104). Catalysed by FMN hydrolase / 5-amino-6-(5-phospho-D-ribitylamino)uracil phosphatase: CFSAN001921_12670; FMN hydrolase / 5-amino-6-(5-phospho-D-ribitylamino)uracil phosphatase: CFSAN001921_20685.
Step 5: New starting compound: D-Ribulose 5-phosphate => L-3,4-Dihydroxybutan-2-one 4-phosphate. D-Ribulose 5-phosphate <=> L-3,4-Dihydroxybutan-2-one 4-phosphate + Formate (R07281, EC 4.1.99.12). Catalysed by 3,4-dihydroxy 2-butanone 4-phosphate synthase: ribB (CFSAN001921_01035).
Step 6: 5-Amino-6-(1-D-ribitylamino)uracil + L-3,4-Dihydroxybutan-2-one 4-phosphate => 6,7-Dimethyl-8-(D-ribityl)lumazine. 5-Amino-6-(1-D-ribitylamino)uracil + L-3,4-Dihydroxybutan-2-one 4-phosphate <=> 6,7-Dimethyl-8-(D-ribityl)lumazine + 2 H2O + Orthophosphate (R04457, EC 2.5.1.78). Catalysed by 6,7-dimethyl-8-ribityllumazine synthase: ribH (CFSAN001921_14950).
Step 7: 6,7-Dimethyl-8-(D-ribityl)lumazine => Riboflavin. 2 6,7-Dimethyl-8-(D-ribityl)lumazine <=> Riboflavin + 5-Amino-6-(1-D-ribitylamino)uracil (R00066, EC 2.5.1.9). Catalysed by riboflavin synthase: CFSAN001921_10015.
Step 8: Riboflavin => FMN. ATP + Riboflavin <=> ADP + FMN (R00549, EC 2.7.1.26). Catalysed by riboflavin kinase / FMN adenylyltransferase: CFSAN001921_17195.
Step 9: FMN => FAD. ATP + FMN <=> Diphosphate + FAD (R00161, EC 2.7.7.2). Catalysed by riboflavin kinase / FMN adenylyltransferase: CFSAN001921_17195.

Menaquinone biosynthesis, chorismate (+ polyprenyl-PP) => menaquinol (module M00116, complete in this genome):
Step 1: Chorismate <=> Isochorismate (R01717, EC 5.4.4.2). Catalysed by menaquinone-specific isochorismate synthase: CFSAN001921_05245.
Step 2: Isochorismate => 2-Succinyl-5-enolpyruvyl-6-hydroxy-3-cyclohexene-1-carboxylate. Isochorismate + 2-Oxoglutarate <=> 2-Succinyl-5-enolpyruvyl-6-hydroxy-3-cyclohexene-1-carboxylate + CO2 (R08165, EC 2.2.1.9). Catalysed by 2-succinyl-5-enolpyruvyl-6-hydroxy-3-cyclohexene-1-carboxylate synthase: CFSAN001921_05250.
Step 3: 2-Succinyl-5-enolpyruvyl-6-hydroxy-3-cyclohexene-1-carboxylate => (1R,6R)-6-Hydroxy-2-succinylcyclohexa-2,4-diene-1-carboxylate. 2-Succinyl-5-enolpyruvyl-6-hydroxy-3-cyclohexene-1-carboxylate <=> (1R,6R)-6-Hydroxy-2-succinylcyclohexa-2,4-diene-1-carboxylate + Pyruvate (R08166, EC 4.2.99.20). Catalysed by 2-succinyl-6-hydroxy-2,4-cyclohexadiene-1-carboxylate synthase: CFSAN001921_05255.
Step 4: (1R,6R)-6-Hydroxy-2-succinylcyclohexa-2,4-diene-1-carboxylate => 2-Succinylbenzoate. 2-Succinylbenzoate + H2O <=> (1R,6R)-6-Hydroxy-2-succinylcyclohexa-2,4-diene-1-carboxylate (R04031, EC 4.2.1.113). Catalysed by o-succinylbenzoate synthase: CFSAN001921_05265.
Step 5: 2-Succinylbenzoate => 2-Succinylbenzoyl-CoA. ATP + 2-Succinylbenzoate + CoA <=> AMP + Diphosphate + 2-Succinylbenzoyl-CoA (R04030, EC 6.2.1.26). Catalysed by o-succinylbenzoate---CoA ligase: CFSAN001921_05270.
Step 6: 2-Succinylbenzoyl-CoA => 1,4-Dihydroxy-2-naphthoyl-CoA. 2-Succinylbenzoyl-CoA <=> 1,4-Dihydroxy-2-naphthoyl-CoA + H2O (R07263, EC 4.1.3.36). Catalysed by naphthoate synthase: CFSAN001921_05260.
Step 7: 1,4-Dihydroxy-2-naphthoyl-CoA => 1,4-Dihydroxy-2-naphthoate. 1,4-Dihydroxy-2-naphthoyl-CoA + H2O <=> 1,4-Dihydroxy-2-naphthoate + CoA (R07262, EC 3.1.2.28). Catalysed by 1,4-dihydroxy-2-naphthoyl-CoA hydrolase: CFSAN001921_10315.
Step 8: 1,4-Dihydroxy-2-naphthoate + all-trans-Polyprenyl diphosphate => Demethylmenaquinol. all-trans-Polyprenyl diphosphate + 1,4-Dihydroxy-2-naphthoate <=> Demethylmenaquinol + Diphosphate + CO2 (R10757, EC 2.5.1.74). Catalysed by 1,4-dihydroxy-2-naphthoate polyprenyltransferase: CFSAN001921_19965.
Step 9: Demethylmenaquinol => Menaquinol. Demethylmenaquinol + S-Adenosyl-L-methionine <=> Menaquinol + S-Adenosyl-L-homocysteine (R09736, EC 2.1.1.163). Catalysed by demethylmenaquinone methyltransferase / 2-methoxy-6-polyprenyl-1,4-benzoquinol methylase: ubiE (CFSAN001921_20575).

Ubiquinone biosynthesis, prokaryotes, chorismate (+ polyprenyl-PP) => ubiquinol (module M00117, complete in this genome):
Step 1: Chorismate <=> 4-Hydroxybenzoate. 4-Hydroxybenzoate + Pyruvate <=> Chorismate (R01302, EC 4.1.3.40). Catalysed by chorismate lyase: ubiC (CFSAN001921_19250).
Step 2: 4-Hydroxybenzoate + all-trans-Polyprenyl diphosphate => 4-Hydroxy-3-polyprenylbenzoate. all-trans-Polyprenyl diphosphate + 4-Hydroxybenzoate <=> 4-Hydroxy-3-polyprenylbenzoate + Diphosphate (R05000, EC 2.5.1.39). Catalysed by 4-hydroxybenzoate polyprenyltransferase: ubiA (CFSAN001921_19245).
Step 3: 4-Hydroxy-3-polyprenylbenzoate => 2-Polyprenylphenol. 2-Polyprenylphenol + CO2 <=> 4-Hydroxy-3-polyprenylbenzoate (R04985, EC 4.1.1.98). Catalysed by 4-hydroxy-3-polyprenylbenzoate decarboxylase: CFSAN001921_20535; flavin prenyltransferase: CFSAN001921_02470, CFSAN001921_05010.
Step 4: 2-Polyprenylphenol => 2-Polyprenyl-6-hydroxyphenol. 2-Polyprenylphenol + NADPH + H+ + Oxygen <=> 2-Polyprenyl-6-hydroxyphenol + NADP+ + H2O (R08768, EC 1.14.13.240). Catalysed by 2-polyprenylphenol 6-hydroxylase: CFSAN001921_01755.
Step 5: 2-Polyprenyl-6-hydroxyphenol => 2-Polyprenyl-6-methoxyphenol. 2-Polyprenyl-6-hydroxyphenol + S-Adenosyl-L-methionine <=> 2-Polyprenyl-6-methoxyphenol + S-Adenosyl-L-homocysteine (R08769, EC 2.1.1.222). Catalysed by 2-polyprenyl-6-hydroxyphenyl methylase / 3-demethylubiquinone-9 3-methyltransferase: CFSAN001921_05415.
Step 6: 2-Polyprenyl-6-methoxyphenol => 2-Methoxy-6-all-trans-polyprenyl-1,4-benzoquinol. 2-Polyprenyl-6-methoxyphenol + Oxygen <=> 2-Methoxy-6-all-trans-polyprenyl-1,4-benzoquinol + H2O (R12658, EC 1.14.13.-). Catalysed by 2-octaprenyl-6-methoxyphenol hydroxylase: CFSAN001921_01750.
Step 7: 2-Methoxy-6-all-trans-polyprenyl-1,4-benzoquinol => 5-Methoxy-2-methyl-3-(all-trans-polyprenyl)benzene-1,4-diol. S-Adenosyl-L-methionine + 2-Methoxy-6-all-trans-polyprenyl-1,4-benzoquinol <=> S-Adenosyl-L-homocysteine + 5-Methoxy-2-methyl-3-(all-trans-polyprenyl)benzene-1,4-diol (R09737, EC 2.1.1.201). Catalysed by demethylmenaquinone methyltransferase / 2-methoxy-6-polyprenyl-1,4-benzoquinol methylase: ubiE.
Step 8: 5-Methoxy-2-methyl-3-(all-trans-polyprenyl)benzene-1,4-diol => 3-Demethylubiquinol. 5-Methoxy-2-methyl-3-(all-trans-polyprenyl)benzene-1,4-diol + Reduced acceptor + Oxygen <=> 3-Demethylubiquinol + Acceptor + H2O (R12067, EC 1.14.99.60). Catalysed by 3-demethoxyubiquinol 3-hydroxylase: ubiF (CFSAN001921_13675).
Step 9: 3-Demethylubiquinol => Ubiquinol. S-Adenosyl-L-methionine + 3-Demethylubiquinol <=> S-Adenosyl-L-homocysteine + Ubiquinol (R12657, EC 2.1.1.64). Catalysed by 2-polyprenyl-6-hydroxyphenyl methylase / 3-demethylubiquinone-9 3-methyltransferase: CFSAN001921_05415.

Thiamine biosynthesis, prokaryotes, AIR (+ DXP/tyrosine) => TMP/TPP (module M00127, complete in this genome):
Step 1: Sulfur-carrier protein => Adenylyl-[sulfur-carrier protein]. Sulfur-carrier protein + ATP <=> Adenylyl-[sulfur-carrier protein] + Diphosphate (R07459, EC 2.7.7.73). Catalysed by sulfur carrier protein ThiS adenylyltransferase: CFSAN001921_19620.
Step 2: Adenylyl-[sulfur-carrier protein] => Thiocarboxy-[sulfur-carrier protein]. [Enzyme]-S-sulfanylcysteine + Adenylyl-[sulfur-carrier protein] + Reduced acceptor <=> AMP + Thiocarboxy-[sulfur-carrier protein] + [Enzyme]-cysteine + Acceptor (R07461, EC 2.8.1.4). Catalysed by tRNA uracil 4-sulfurtransferase: CFSAN001921_14910.
Step 3: New starting compound: L-Tyrosine => Iminoglycine. L-Tyrosine + S-Adenosyl-L-methionine + Reduced acceptor <=> Iminoglycine + 4-Cresol + 5'-Deoxyadenosine + L-Methionine + Acceptor (R10246, EC 4.1.99.19). Catalysed by 2-iminoacetate synthase: thiH (CFSAN001921_19635).
Step 4: 1-Deoxy-D-xylulose 5-phosphate + Iminoglycine + Thiocarboxy-[sulfur-carrier protein] => 2-[(2R,5Z)-2-Carboxy-4-methylthiazol-5(2H)-ylidene]ethyl phosphate. 1-Deoxy-D-xylulose 5-phosphate + Iminoglycine + Thiocarboxy-[sulfur-carrier protein] <=> 2-[(2R,5Z)-2-Carboxy-4-methylthiazol-5(2H)-ylidene]ethyl phosphate + Sulfur-carrier protein + 2 H2O (R10247, EC 2.8.1.10). Catalysed by thiazole synthase: CFSAN001921_19630.
Step 5: 2-[(2R,5Z)-2-Carboxy-4-methylthiazol-5(2H)-ylidene]ethyl phosphate => 2-(2-Carboxy-4-methylthiazol-5-yl)ethyl phosphate. Reaction R09977. No gene is listed for this step.
Step 6: New starting compound: Aminoimidazole ribotide => 4-Amino-2-methyl-5-(phosphooxymethyl)pyrimidine. Aminoimidazole ribotide + S-Adenosyl-L-methionine <=> 4-Amino-2-methyl-5-(phosphooxymethyl)pyrimidine + 5'-Deoxyadenosine + L-Methionine + Formate + CO (R03472, EC 4.1.99.17). Catalysed by phosphomethylpyrimidine synthase: CFSAN001921_19610.
Step 7: 4-Amino-2-methyl-5-(phosphooxymethyl)pyrimidine => 4-Amino-5-hydroxymethyl-2-methylpyrimidine diphosphate. ATP + 4-Amino-2-methyl-5-(phosphooxymethyl)pyrimidine <=> ADP + 4-Amino-5-hydroxymethyl-2-methylpyrimidine diphosphate (R04509, EC 2.7.4.7). Catalysed by hydroxymethylpyrimidine/phosphomethylpyrimidine kinase: CFSAN001921_06060.
Step 8: 4-Amino-5-hydroxymethyl-2-methylpyrimidine diphosphate + 2-(2-Carboxy-4-methylthiazol-5-yl)ethyl phosphate => Thiamin monophosphate. 4-Amino-5-hydroxymethyl-2-methylpyrimidine diphosphate + 2-(2-Carboxy-4-methylthiazol-5-yl)ethyl phosphate <=> Thiamin monophosphate + Diphosphate + CO2 (R10712, EC 2.5.1.3). Catalysed by thiamine-phosphate pyrophosphorylase: CFSAN001921_19615.
Step 9: Thiamin monophosphate => Thiamin diphosphate. ATP + Thiamin monophosphate <=> ADP + Thiamin diphosphate (R00617, EC 2.7.4.16). Catalysed by thiamine-monophosphate kinase: CFSAN001921_14940.

Siroheme biosynthesis, glutamyl-tRNA => siroheme (module M00846, complete in this genome):
Step 1: L-Glutamyl-tRNA(Glu) => (S)-4-Amino-5-oxopentanoate. Reaction R04109 (hemA), as in step 2 of module M00121.
Step 2: (S)-4-Amino-5-oxopentanoate => 5-Aminolevulinate. Reaction R02272 (CFSAN001921_16395), as in step 3 of module M00121.
Step 3: 5-Aminolevulinate => Porphobilinogen. Reaction R00036 (CFSAN001921_15185), as in step 4 of module M00121.
Step 4: Porphobilinogen => Hydroxymethylbilane. Reaction R00084 (hemC), as in step 5 of module M00121.
Step 5: Hydroxymethylbilane => Uroporphyrinogen III. Reaction R03165 (hemD), as in step 6 of module M00121.
Step 6: Uroporphyrinogen III => Precorrin 2. 2 S-Adenosyl-L-methionine + Uroporphyrinogen III <=> 2 S-Adenosyl-L-homocysteine + Precorrin 2 (R03194, EC 2.1.1.107). Catalysed by uroporphyrin-III C-methyltransferase / precorrin-2 dehydrogenase / sirohydrochlorin ferrochelatase: cysG (CFSAN001921_23060); uroporphyrin-III C-methyltransferase: CFSAN001921_20750.
Step 7: Precorrin 2 => Sirohydrochlorin. Precorrin 2 + NAD+ <=> Sirohydrochlorin + NADH + H+ (R03947, EC 1.3.1.76). Catalysed by uroporphyrin-III C-methyltransferase / precorrin-2 dehydrogenase / sirohydrochlorin ferrochelatase: cysG.
Step 8: Sirohydrochlorin => Siroheme. Siroheme + 2 H+ <=> Fe2+ + Sirohydrochlorin (R02864, EC 4.99.1.4). Catalysed by uroporphyrin-III C-methyltransferase / precorrin-2 dehydrogenase / sirohydrochlorin ferrochelatase: cysG.

Ubiquinone biosynthesis, O2-independent, prokaryotes, chorismate (+ polyprenyl-PP) => ubiquinol (module M00989, complete in this genome):
Step 1: Chorismate <=> 4-Hydroxybenzoate. Reaction R01302 (ubiC), as in step 1 of module M00117.
Step 2: 4-Hydroxybenzoate + all-trans-Polyprenyl diphosphate => 4-Hydroxy-3-polyprenylbenzoate. Reaction R05000 (ubiA), as in step 2 of module M00117.
Step 3: 4-Hydroxy-3-polyprenylbenzoate => 2-Polyprenylphenol. Reaction R04985 (CFSAN001921_20535, CFSAN001921_02470, CFSAN001921_05010), as in step 3 of module M00117.
Step 4: 2-Polyprenylphenol => 2-Polyprenyl-6-hydroxyphenol. 2-Polyprenylphenol + Prephenate + Acceptor <=> 2-Polyprenyl-6-hydroxyphenol + Phenylpyruvate + CO2 + Reduced acceptor (R13439, EC 1.97.1.15). Catalysed by 2-(all-trans-polyprenyl)phenol 6-hydroxylase (prephenate) UbiU: CFSAN001921_00640; 2-(all-trans-polyprenyl)phenol 6-hydroxylase (prephenate) UbiV: CFSAN001921_00635.
Step 5: 2-Polyprenyl-6-hydroxyphenol => 2-Polyprenyl-6-methoxyphenol. Reaction R08769 (CFSAN001921_05415), as in step 5 of module M00117.
Step 6: 2-Polyprenyl-6-methoxyphenol => 2-Methoxy-6-all-trans-polyprenyl-1,4-benzoquinol. 2-Polyprenyl-6-methoxyphenol + Prephenate + Acceptor <=> 2-Methoxy-6-all-trans-polyprenyl-1,4-benzoquinol + Phenylpyruvate + CO2 + Reduced acceptor (R13440, EC 1.97.1.15). Catalysed by 2-(all-trans-polyprenyl)phenol 6-hydroxylase (prephenate) UbiU: CFSAN001921_00640; 2-(all-trans-polyprenyl)phenol 6-hydroxylase (prephenate) UbiV: CFSAN001921_00635.
Step 7: 2-Methoxy-6-all-trans-polyprenyl-1,4-benzoquinol => 5-Methoxy-2-methyl-3-(all-trans-polyprenyl)benzene-1,4-diol. Reaction R09737 (ubiE), as in step 7 of module M00117.
Step 8: 5-Methoxy-2-methyl-3-(all-trans-polyprenyl)benzene-1,4-diol => 3-Demethylubiquinol. 5-Methoxy-2-methyl-3-(all-trans-polyprenyl)benzene-1,4-diol + Prephenate + Acceptor <=> 3-Demethylubiquinol + Phenylpyruvate + CO2 + Reduced acceptor (R13441, EC 1.97.1.15). Catalysed by 2-(all-trans-polyprenyl)phenol 6-hydroxylase (prephenate) UbiU: CFSAN001921_00640; 2-(all-trans-polyprenyl)phenol 6-hydroxylase (prephenate) UbiV: CFSAN001921_00635.
Step 9: 3-Demethylubiquinol => Ubiquinol. Reaction R12657 (CFSAN001921_05415), as in step 9 of module M00117.

Tetrahydrofolate biosynthesis, GTP => THF (module M00126, complete in this genome):
Step 1: GTP => Formamidopyrimidine nucleoside triphosphate. GTP + H2O <=> Formamidopyrimidine nucleoside triphosphate (R00428, EC 3.5.4.16). Catalysed by GTP cyclohydrolase IA: CFSAN001921_05820.
Step 2: Formamidopyrimidine nucleoside triphosphate => 2,5-Diaminopyrimidine nucleoside triphosphate. Formamidopyrimidine nucleoside triphosphate + H2O <=> 2,5-Diaminopyrimidine nucleoside triphosphate + Formate (R05046, EC 3.5.4.16). Catalysed by GTP cyclohydrolase IA: CFSAN001921_05820.
Step 3: 2,5-Diaminopyrimidine nucleoside triphosphate <=> 2,5-Diamino-6-(5'-triphosphoryl-3',4'-trihydroxy-2'-oxopentyl)-amino-4-oxopyrimidine (R05048, EC 3.5.4.16). Catalysed by GTP cyclohydrolase IA: CFSAN001921_05820.
Step 4: 2,5-Diamino-6-(5'-triphosphoryl-3',4'-trihydroxy-2'-oxopentyl)-amino-4-oxopyrimidine => 7,8-Dihydroneopterin 3'-triphosphate. 7,8-Dihydroneopterin 3'-triphosphate + H2O <=> 2,5-Diamino-6-(5'-triphosphoryl-3',4'-trihydroxy-2'-oxopentyl)-amino-4-oxopyrimidine (R04639, EC 3.5.4.16). Catalysed by GTP cyclohydrolase IA: CFSAN001921_05820.
Step 5: 7,8-Dihydroneopterin 3'-triphosphate => Dihydroneopterin phosphate. 7,8-Dihydroneopterin 3'-triphosphate + H2O <=> Dihydroneopterin phosphate + Diphosphate (R04638, EC 3.6.1.67). Catalysed by dihydroneopterin triphosphate diphosphatase: nudB (CFSAN001921_07565).
Step 6: Dihydroneopterin phosphate => 7,8-Dihydroneopterin. Reaction R04621. No gene is listed for this step.
Step 7: 7,8-Dihydroneopterin => 6-(Hydroxymethyl)-7,8-dihydropterin. 7,8-Dihydroneopterin <=> Glycolaldehyde + 6-(Hydroxymethyl)-7,8-dihydropterin (R03504, EC 4.1.2.25). Catalysed by 7,8-dihydroneopterin aldolase/epimerase/oxygenase: folB (CFSAN001921_00980).
Step 8: 6-(Hydroxymethyl)-7,8-dihydropterin => 6-Hydroxymethyl-7,8-dihydropterin diphosphate. ATP + 6-(Hydroxymethyl)-7,8-dihydropterin <=> AMP + 6-Hydroxymethyl-7,8-dihydropterin diphosphate (R03503, EC 2.7.6.3). Catalysed by 2-amino-4-hydroxy-6-hydroxymethyldihydropteridine diphosphokinase: CFSAN001921_16495.
Step 9: From the product of step 7: 6-(Hydroxymethyl)-7,8-dihydropterin => Dihydropteroate. 6-(Hydroxymethyl)-7,8-dihydropterin + 4-Aminobenzoate <=> Dihydropteroate + H2O (R03066, EC 2.5.1.15). Catalysed by dihydropteroate synthase: folP (CFSAN001921_00535).
Step 10: From the product of step 8: 6-Hydroxymethyl-7,8-dihydropterin diphosphate => Dihydropteroate. 6-Hydroxymethyl-7,8-dihydropterin diphosphate + 4-Aminobenzoate <=> Diphosphate + Dihydropteroate (R03067, EC 2.5.1.15). Catalysed by dihydropteroate synthase: folP.
Step 11: Dihydropteroate => Dihydrofolate. ATP + Dihydropteroate + L-Glutamate <=> ADP + Orthophosphate + Dihydrofolate (R02237, EC 6.3.2.12, 6.3.2.17). Catalysed by dihydrofolate synthase / folylpolyglutamate synthase: CFSAN001921_04960.
Step 12: Dihydrofolate <=> Tetrahydrofolate. Tetrahydrofolate + NAD+ <=> Dihydrofolate + NADH + H+ (R00936, EC 1.5.1.3). Catalysed by dihydrofolate reductase: folA (CFSAN001921_16985). Alternatively: Tetrahydrofolate + NADP+ <=> Dihydrofolate + NADPH + H+ (R00939, EC 1.5.1.3). Catalysed by dihydrofolate reductase: folA.

Pyridoxal phosphate biosynthesis, erythrose-4P => pyridoxal-P (module M00124, complete in this genome):
Step 1: D-Erythrose 4-phosphate <=> 4-Phospho-D-erythronate. D-Erythrose 4-phosphate + NAD+ + H2O <=> 4-Phospho-D-erythronate + NADH + H+ (R01825, EC 1.2.1.72). Catalysed by D-erythrose 4-phosphate dehydrogenase: gapA (CFSAN001921_01680).
Step 2: 4-Phospho-D-erythronate <=> 2-Oxo-3-hydroxy-4-phosphobutanoate. 4-Phospho-D-erythronate + NAD+ <=> 2-Oxo-3-hydroxy-4-phosphobutanoate + NADH + H+ (R04210, EC 1.1.1.290). Catalysed by erythronate-4-phosphate dehydrogenase: CFSAN001921_04935.
